AGORA2 Enterobacter cloacae subsp cloacae GS1: Butanoate metabolism
Organism: Enterobacter cloacae subsp cloacae GS1
6 reactions and 9 genes.

- (S)-3-hydroxybutanoyl-CoA(4-) ⇌ (R)-3-hydroxybutanoyl-CoA(4-) in the cytosol. (S)-3-Hydroxybutanoyl-coa[c] 3-epimerase (EC 5.1.2.3), encoded by PGS1_12927 or PGS1_12932 or PGS1_16966 or PGS1_12907. MetaNetX MNXR6494.
- (S)-2-Acetolactate + H+ → (R)-Acetoin + CO2 in the cytosol. acetolactate decarboxylase (EC 4.1.1.5), encoded by PGS1_08830. MetaNetX MNXR79588.
- (R)-Acetoin + CoA + NAD+ ⇌ Acetaldehyde + Acetyl-CoA + H+ + NADH in the cytosol. acetoin dehydrogenase complex (EC 2.3.1.190), no gene assigned. MetaNetX MNXR9077.
- R R 2 3 Butanediol + NAD+ ⇌ (R)-Acetoin + H+ + NADH in the cytosol. R R butanediol dehydrogenase (EC 1.1.1.4), encoded by PGS1_08820. MetaNetX MNXR79587.
- crotonoyl-CoA(4-) + H+ + NADH ⇌ Butanoyl-CoA + NAD+ in the cytosol. acyl-CoA dehydrogenase (butanoyl-CoA) (EC 1.3.8.1), encoded by PGS1_22576. MetaNetX MNXR410.
- H2O + NAD+ + Succinic semialdehyde ⇌ 2 H+ + NADH + Succinate in the cytosol. succinate-semialdehyde dehydrogenase (NAD), reversible (EC 1.2.1.16, 1.2.1.24), encoded by PGS1_01952 or PGS1_03425. MetaNetX MNXR4909.